AGORA2 Enterococcus faecalis UAA907: Fatty acid oxidation
Organism: Enterococcus faecalis UAA907
3 reactions and 5 genes.

- Acetyl-CoA + ATP + Bicarbonate → ADP + H+ + Malonyl-CoA + phosphate in the cytosol. Acetyl Coenzyme A Carboxylase (EC 6.4.1.2), encoded by SCS_RS03690. Rhea 11311; KEGG R00742; MetaNetX MNXR95219.
- acyl carrier protein + Malonyl-CoA ⇌ CoA + Malonyl-[acyl-carrier protein] in the cytosol. Malonyl Coenzyme A-Acp Transacylase (EC 2.3.1.85), encoded by SCS_RS15600. MetaNetX MNXR35619.
- acyl carrier protein + Acetyl-CoA ⇌ Acetyl-ACP + CoA in the cytosol. Acetyl Coenzyme A Acp Transacylase (EC 2.3.1.38), encoded by SCS_RS15615 and (SCS_RS04895 or SCS_RS15590). MetaNetX MNXR35617.

Genes: SCS_RS03690, SCS_RS15615, SCS_RS04895, SCS_RS15590, SCS_RS15600